Lysine biosynthesis in Brucella melitensis
Subsystem of Brucella melitensis 16M (ModelSEED/ProjectNotebooks), a genome-scale metabolic model of Brucella melitensis. It holds 9 reactions and 8 genes.
The model file names no subsystems; reactions are grouped by the subsystem or pathway that their identifiers have in BiGG, VMH, KEGG or MetaCyc, so a group may be only a fragment of its pathway.

1. rxn03012, EC 3.5.99.-
   L-2-Amino-6-oxopimelate => tetrahydrodipicolinate + H2O + H+  (cytosol)
   Genes: none (spontaneous)

2. 2,3,4,5-Tetrahydrodipicolinate:NADP+ oxidoreductase, EC 1.3.1.26
   tetrahydrodipicolinate + NADP <=> NADPH + Dihydrodipicolinate + H+  (cytosol)
   Genes: peg_2308

3. Succinyl-CoA:2,3,4,5-tetrahydropyridine-2,6-dicarboxylate, EC 2.3.1.117
   Succinyl-CoA + tetrahydrodipicolinate + H2O <=> CoA + N-Succinyl-L-2-amino-6-oxopimelate  (cytosol)
   Genes: peg_2329

4. N-Succinyl-L-2,6-diaminoheptanedioate:2-ocoglytarate, EC 2.6.1.17
   N-Succinyl-L-2,6-diaminopimelate + 2-Oxoglutarate <=> L-Glutamate + N-Succinyl-L-2-amino-6-oxopimelate  (cytosol)
   Genes: GAP

5. N-Succinyl-LL-2,6-diaminoheptanedioate amidohydrolase, EC 3.5.1.18
   N-Succinyl-L-2,6-diaminopimelate + H2O <=> Succinate + LL-2,6-Diaminopimelate  (cytosol)
   Genes: peg_2327

6. LL-2,6-Diaminoheptanedioate 2-epimerase, EC 5.1.1.7
   LL-2,6-Diaminopimelate <=> meso-2,6-Diaminopimelate  (cytosol)
   Genes: peg_133

7. meso-2,6-Diaminoheptanedioate carboxy-lyase, EC 4.1.1.20
   meso-2,6-Diaminopimelate + H+ => L-Lysine + CO2  (cytosol)
   Genes: peg_84

8. UDP-N-acetylmuramoyl-L-alanyl-D-glutamate:meso-2,6-, EC 6.3.2.13
   meso-2,6-Diaminopimelate + ATP + UDP-N-acetylmuramoyl-L-alanyl-D-glutamate => UDP-N-acetylmuramoyl-L-alanyl-D-gamma-glutamyl-meso-2-6-diaminopimelate + Phosphate + ADP + H+  (cytosol)
   Genes: peg_573

9. UDP-N-acetylmuramoyl-L-alanyl-D-glutamyl-meso-2,6-, EC 6.3.2.10, 6.3.2.15
   UDP-N-acetylmuramoyl-L-alanyl-D-gamma-glutamyl-meso-2-6-diaminopimelate + Ala-Ala + ATP => UDP-N-acetylmuramoyl-L-alanyl-D-glutamyl-6-carboxy-L-lysyl-D-alanyl- D-alanine + Phosphate + ADP + H+  (cytosol)
   Genes: peg_574